A KEGG organism pathway
Organism: Buchnera aphidicola (Aphis glycines) (Prokaryotes > Bacteria > Enterobacteria > Buchnera)
The steps and any description are KEGG's general ones. This genome's genes are matched to them by orthology.

Genes
- IX46_00745: dihydrofolate reductase [K00287; EC 1.5.1.3]
- IX46_01500: serine hydroxymethyltransferase [K00600; EC 2.1.2.1]
- IX46_02275: thymidylate synthase [K00560; EC 2.1.1.45]

This pathway is Folate transport and metabolism - Buchnera aphidicola (Aphis glycines).
KEGG pathway baph04981
Class: Organismal Systems > Digestive system
